Fatty acid elongation in Lactobacillus jensenii
Subsystem of Lactobacillus_jensenii_269-3_RAST_fbamodel_SEED_model (opencobra/COBRA.papers), a genome-scale metabolic model of Lactobacillus jensenii. It holds 12 reactions and 2 genes.
The model file names no subsystems; reactions are grouped by the subsystem or pathway that their identifiers have in BiGG, VMH, KEGG or MetaCyc, so a group may be only a fragment of its pathway.

1. (S)-3-Hydroxytetradecanoyl-CoA:NAD+ oxidoreductase, EC 1.1.1.211, 1.1.1.35
   NAD + (S)-3-Hydroxytetradecanoyl-CoA <=> NADH + H+ + 3-Oxotetradecanoyl-CoA  (cytosol_0)
   Genes: Lactobacillus_jensenii_269-3.RAST.CDS.1358

2. Lauroyl-CoA:acetyl-CoA C-acyltransferase, EC 2.3.1.16
   Acetyl-CoA + Lauroyl-CoA <=> CoA + 3-Oxotetradecanoyl-CoA  (cytosol_0)
   Genes: Lactobacillus_jensenii_269-3.RAST.CDS.1274 or Lactobacillus_jensenii_269-3.RAST.CDS.1274 or Lactobacillus_jensenii_269-3.RAST.CDS.1274

3. (S)-Hydroxyhexanoyl-CoA:NAD+ oxidoreductase, EC 1.1.1.211, 1.1.1.35
   NAD + (S)-Hydroxyhexanoyl-CoA <=> NADH + H+ + 3-Oxohexanoyl-CoA  (cytosol_0)
   Genes: Lactobacillus_jensenii_269-3.RAST.CDS.1358

4. butanoyl CoA acetyl CoA C butanoyltransferase, EC 2.3.1.16, 2.3.1.9
   Acetyl-CoA + Butyryl-CoA <=> CoA + 3-Oxohexanoyl-CoA  (cytosol_0)
   Genes: Lactobacillus_jensenii_269-3.RAST.CDS.1274 or Lactobacillus_jensenii_269-3.RAST.CDS.1274

5. (S)-3-Hydroxyhexadecanoyl-CoA:NAD+ oxidoreductase, EC 1.1.1.211, 1.1.1.35
   NAD + (S)-3-Hydroxyhexadecanoyl-CoA <=> NADH + H+ + 3-Oxopalmitoyl-CoA  (cytosol_0)
   Genes: Lactobacillus_jensenii_269-3.RAST.CDS.1358

6. myristoyl-CoA:acetylCoA C-myristoyltransferase, EC 2.3.1.155, 2.3.1.16
   Acetyl-CoA + Myristoyl-CoA <=> CoA + 3-Oxopalmitoyl-CoA  (cytosol_0)
   Genes: Lactobacillus_jensenii_269-3.RAST.CDS.1274

7. Hexanoyl-CoA:acetyl-CoA C-acyltransferase, EC 2.3.1.16
   Acetyl-CoA + Hexanoyl-CoA <=> CoA + 3-Oxooctanoyl-CoA  (cytosol_0)
   Genes: Lactobacillus_jensenii_269-3.RAST.CDS.1274

8. (S)-Hydroxyoctanoyl-CoA:NAD+ oxidoreductase, EC 1.1.1.211, 1.1.1.35
   NAD + (S)-Hydroxyoctanoyl-CoA <=> NADH + H+ + 3-Oxooctanoyl-CoA  (cytosol_0)
   Genes: Lactobacillus_jensenii_269-3.RAST.CDS.1358

9. (S)-Hydroxydecanoyl-CoA:NAD+ oxidoreductase, EC 1.1.1.211, 1.1.1.35
   NAD + (S)-Hydroxydecanoyl-CoA <=> NADH + H+ + 3-Oxodecanoyl-CoA  (cytosol_0)
   Genes: Lactobacillus_jensenii_269-3.RAST.CDS.1358

10. Octanoyl-CoA:acetyl-CoA C-acyltransferase, EC 2.3.1.16
   Acetyl-CoA + Octanoyl-CoA <=> CoA + 3-Oxodecanoyl-CoA  (cytosol_0)
   Genes: Lactobacillus_jensenii_269-3.RAST.CDS.1274 or Lactobacillus_jensenii_269-3.RAST.CDS.1274 or Lactobacillus_jensenii_269-3.RAST.CDS.1274

11. Decanoyl-CoA:acetyl-CoA C-acyltransferase, EC 2.3.1.16
   Acetyl-CoA + Decanoyl-CoA <=> CoA + 3-Oxododecanoyl-CoA  (cytosol_0)
   Genes: Lactobacillus_jensenii_269-3.RAST.CDS.1274 or Lactobacillus_jensenii_269-3.RAST.CDS.1274 or Lactobacillus_jensenii_269-3.RAST.CDS.1274

12. (S)-3-Hydroxydodecanoyl-CoA:NAD+ oxidoreductase, EC 1.1.1.211, 1.1.1.35
   NAD + (S)-3-Hydroxydodecanoyl-CoA <=> NADH + H+ + 3-Oxododecanoyl-CoA  (cytosol_0)
   Genes: Lactobacillus_jensenii_269-3.RAST.CDS.1358

Genes: Lactobacillus_jensenii_269-3.RAST.CDS.1358, Lactobacillus_jensenii_269-3.RAST.CDS.1274